Pyruvate metabolism in Limosilactobacillus ingluviei
Subsystem of Limosilactobacillus_ingluviei_MAG_01_testmultiplegenomes (TheMEMOLab/SalmonMicrobialGenomeAtlas_SMGA), a genome-scale metabolic model of Limosilactobacillus ingluviei. It holds 5 reactions and 4 genes.
The model file names no subsystems; reactions are grouped by the subsystem or pathway that their identifiers have in BiGG, VMH, KEGG or MetaCyc, so a group may be only a fragment of its pathway.

1. Acetyl phosphate phosphohydrolase, EC 3.6.1.7
   H2O + Acetyl phosphate -> H+ + Phosphate + Acetate  (cytosol)
   Genes: Limosilactobacillus_ingluviei_MAG_01__testmultiplegenomes.RAST.CDS.647

2. Lactate NAD plus oxidoreductase, EC 1.1.1.28
   NAD+ + D-Lactate <-> H+ + NADH + Pyruvate  (cytosol)
   Genes: Limosilactobacillus_ingluviei_MAG_01__testmultiplegenomes.RAST.CDS.156

3. ATP pyruvate water phosphotransferase, EC 2.7.9.2
   ATP + H2O + Pyruvate -> 3 H+ + Phosphate + AMP + Phosphoenolpyruvate  (cytosol)
   Genes: Limosilactobacillus_ingluviei_MAG_01__testmultiplegenomes.RAST.CDS.561

4. Acetyl CoA formate C acetyltransferase, EC 2.3.1.54
   CoA + Pyruvate -> Formate + Acetyl-CoA  (cytosol)
   Genes: unknown gene

5. Lactaldehyde NAD plus oxidoreductase, EC 1.1.1.21, 1.1.1.78, 1.1.1.79
   NAD+ + D-Lactaldehyde <-> H+ + NADH + Methylglyoxal  (cytosol)
   Genes: Limosilactobacillus_ingluviei_MAG_01__testmultiplegenomes.RAST.CDS.1055 or Limosilactobacillus_ingluviei_MAG_01__testmultiplegenomes.RAST.CDS.1055

Genes: Limosilactobacillus_ingluviei_MAG_01__testmultiplegenomes.RAST.CDS.561, Limosilactobacillus_ingluviei_MAG_01__testmultiplegenomes.RAST.CDS.647, Limosilactobacillus_ingluviei_MAG_01__testmultiplegenomes.RAST.CDS.156, Limosilactobacillus_ingluviei_MAG_01__testmultiplegenomes.RAST.CDS.1055